Toluene degradation in Ramlibacter tataouinensis (strain ATCC BAA-407 / DSM 14655 / LMG 21543 / TTB310)
Subsystem of Path2Models BMID000000141592, a genome-scale metabolic model of Ramlibacter tataouinensis (strain ATCC BAA-407 / DSM 14655 / LMG 21543 / TTB310). It holds 5 reactions and 4 genes.
The model assigns no subsystems; reactions are grouped by the KEGG pathway of their KEGG reaction, so a group may be only a fragment of its pathway. Arrows are two-way because the pipeline did not curate directions.

- H2O + 3-Chloro-2-methyldienelactone ⇌ H(+) + 3-chloro-2-methyl-maleylacetate in the intracellular. dienelactone hydrolase (EC 3.1.1.45), encoded by Rta_03090 or Rta_12880.
- H2O + 2-chloro-5-methyl-dienelactone ⇌ H(+) + 2-chloro-5-methyl-maleylacetate in the intracellular. dienelactone hydrolase (EC 3.1.1.-, 3.1.1.45), encoded by Rta_03090 or Rta_12880.
- H2O + 3-phenylphenol + NADP(+) ⇌ H(+) + dioxygen + NADPH + toluene in the intracellular. Toluene,NADPH:oxogen oxidoreductase (3-hydroxylating) (EC 1.14.13.-), encoded by Rta_15160.
- H2O + 4-methyl-3-oxoadipate-enol-lactone ⇌ H(+) + 4-methyl-3-oxoadipate in the intracellular. R09226 (EC 3.1.1.-, 3.1.1.24), encoded by MetaCyc_GHCU_118_MONOMER.
- H2O + NADP(+) + 4-hydroxybenzaldehyde ⇌ 2 H(+) + 4-hydroxybenzoate + NADPH in the intracellular. 4-Hydroxybenzaldehyde:NADP+ oxidoreductase (EC 1.2.1.-, 1.2.1.64, 1.2.1.7), no gene assigned.